One carbon pool by folate in an organism or community that the file does not name
Subsystem of gapfilled_cpd00042_c0 (C-CoMP-STC/GEM-mit1002), a genome-scale metabolic model of an organism or community that the file does not name. It holds 9 reactions and 9 genes.
The model file names no subsystems; reactions are grouped by the subsystem or pathway that their identifiers have in BiGG, VMH, KEGG or MetaCyc, so a group may be only a fragment of its pathway.

reaction | equation | compartment | EC | gene rule | PMID
rxn00910_c0: 5-methyltetrahydrofolate:NADP+ oxidoreductase | NADP + 5-Methyltetrahydrofolate ⇌ NADPH + H+ + 5-10-Methylenetetrahydrofolate | cytosol | 1.5.1.20 | 3550 | -
rxn00907_c0: 5,10-methylenetetrahydrofolate:NADP+ oxidoreductase | NADP + 5-10-Methylenetetrahydrofolate ⇌ NADPH + 5-10-Methenyltetrahydrofolate | cytosol | 1.5.1.5 | 2671 | -
rxn01211_c0: 5,10-Methenyltetrahydrofolate 5-hydrolase(decyclizing) | H2O + 5-10-Methenyltetrahydrofolate ⇌ H+ + 10-Formyltetrahydrofolate | cytosol | 3.5.4.9 | 2671 | -
rxn03005_c0: rxn03005 | 2 H+ + Tetrahydrofolate + N-Formyl-GAR ⇌ H2O + 5-10-Methenyltetrahydrofolate + GAR | cytosol | 2.1.2.2 | 2135 | -
rxn01652_c0: S-Aminomethyldihydrolipoylprotein:(6S)-tetrahydrofolate aminomethyltransferase (ammonia-forming) | H2O + 5-10-Methenyltetrahydrofolate ⇌ H+ + 5-Formyltetrahydrofolate | cytosol | 2.1.2.10 | 536 or 2612 | -
rxn01653_c0: 5-Formyltetrahydrofolate cyclo-ligase (ADP-forming) | ATP + 5-Formyltetrahydrofolate → ADP + Phosphate + 5-10-Methenyltetrahydrofolate | cytosol | 6.3.3.2 | 2888 | -
rxn04954_c0: 5-methyltetrahydrofolate:NAD+ oxidoreductase | NAD + 5-Methyltetrahydrofolate ⇌ NADH + H+ + 5-10-Methylenetetrahydrofolate | cytosol | 1.5.1.20 | - | -
rxn00686_c0: 5,6,7,8-Tetrahydrofolate:NADP+ oxidoreductase | NADP + Tetrahydrofolate ⇌ NADPH + H+ + Dihydrofolate | cytosol | 1.5.1.3 | 3637 or 1536 or 604 | -
rxn01602_c0: Dihydrofolate:NADP+ oxidoreductase | NADP + Dihydrofolate ⇌ NADPH + H+ + Folate | cytosol | 1.5.1.3 | 3637 or 1536 or 604 | -